Cofactor and Prosthetic Group Biosynthesis in an organism or community that the file does not name
Subsystem of Bdivergens1802A (maureencarey/paradigm), a genome-scale metabolic model of an organism or community that the file does not name. It holds 61 reactions and 43 genes.
The model file names no subsystems; reactions are grouped by the subsystem or pathway that their identifiers have in BiGG, VMH, KEGG or MetaCyc, so a group may be only a fragment of its pathway.

1. Erythrose 4-phosphate dehydrogenase, EC 1.2.1.72
   D-Erythrose 4-phosphate + H2O + NAD+ -> 4-Phospho-D-erythronate + 2 H+ + NADH  (cytosol)
   Genes: Bdiv_010720-t42_1-p1
   Rhea 12058, 12059; KEGG R01825; MetaNetX MNXR97842

2. Glutamyl-tRNA synthetase, EC 6.1.1.24, 6.1.1.17
   ATP + L-Glutamate + TRNA (Glu) -> AMP + L-Glutamyl-tRNA(Glu) + Diphosphate  (cytosol)
   Genes: Bdiv_015430c-t42_1-p1 or Bdiv_023400-t42_1-p1
   KEGG R05578; MetaNetX MNXR100295

3. Glutathione oxidoreductase, EC 1.8.1.7
   Oxidized glutathione + H+ + NADPH -> 2 Reduced glutathione + NADP+  (cytosol)
   Genes: Bdiv_000950-t42_1-p1 or Bdiv_014750-t42_1-p1
   Rhea 11740, 11743; KEGG R00115; MetaNetX MNXR100098

4. Lipoate-ATP adenylate transferase, EC 2.7.7.63, 6.3.1.20
   ATP + Lipoate -> Lipoyl-AMP + Diphosphate  (cytosol)
   Genes: Bdiv_005150-t42_1-p1
   Rhea 12915, 12913; KEGG R07770; MetaNetX MNXR101081

5. Lipoyl-adenylate protein ligase
   Lipoyl-AMP -> AMP + Lipoate (protein bound)  (cytosol)
   Genes: Bdiv_005150-t42_1-p1
   MetaNetX MNXR101080

6. NAD kinase, EC 2.7.1.23
   ATP + NAD+ -> ADP + H+ + NADP+  (cytosol)
   Genes: Bdiv_029940-t42_1-p1
   Rhea 18629, 18632; KEGG R00104; MetaNetX MNXR101882

7. Pantothenate kinase, EC 2.7.1.33
   ATP + (R)-Pantothenate -> D-4'-Phosphopantothenate + ADP + H+  (cytosol)
   Genes: Bdiv_031160-t42_1-p1
   Rhea 16376, 16375; KEGG R03018; MetaNetX MNXR103050

8. Porphobilinogen synthase, EC 4.2.1.24
   2 5-Amino-4-oxopentanoate -> 2 H2O + H+ + Porphobilinogen  (cytosol)
   Genes: Bdiv_030940-t42_1-p1
   Rhea 24065, 24064; KEGG R00036; MetaNetX MNXR103095

9. Riboflavin kinase, EC 2.7.1.26
   ATP + Riboflavin -> ADP + FMN + H+  (cytosol)
   Genes: Bdiv_001730-t42_1-p1
   Rhea 14360, 14359; KEGG R00549; MetaNetX MNXR103429

10. FMN reductase, EC 1.5.1.39, 1.5.1.-, 1.5.1.38
   FMN + H+ + NADPH -> Reduced FMN + NADP+  (cytosol)
   Genes: Bdiv_022090-t42_1-p1
   Rhea 50758, 50757; KEGG R05706; MetaNetX MNXR99597

11. 3-Dimethylubiquinonol 3-methyltransferase, EC 2.1.1.64
   2-Octaprenyl-3-methyl-5-hydroxy-6-methoxy-1,4-benzoquinol + S-Adenosyl-L-methionine -> S-Adenosyl-L-homocysteine + H+ + Ubiquinol-8  (cytosol)
   Genes: Bdiv_014740c-t42_1-p1
   Rhea 28681, 28680; MetaNetX MNXR97527

12. Dephospho-CoA kinase, EC 2.7.1.24
   ATP + Dephospho-CoA -> ADP + CoA + H+  (cytosol)
   Genes: Bdiv_022340-t42_1-p1
   Rhea 18246, 18247; KEGG R00130; MetaNetX MNXR97762

13. Flavin reductase, EC 1.5.1.41, 1.5.1.30
   H+ + NADPH + Riboflavin -> NADP+ + Reduced riboflavin  (cytosol)
   Genes: Bdiv_022090-t42_1-p1
   Rhea 19377, 19380; KEGG R05707; MetaNetX MNXR99601

14. Octanoate non-lipoylated apo domain ligase
   ATP + H+ + Octanoate (n-C8:0) -> AMP + Octanoate (protein bound) + Diphosphate  (cytosol)
   Genes: Bdiv_005150-t42_1-p1
   MetaNetX MNXR102155

15. 2-Methyl-4-amino-5-hydroxymethylpyrimidine diphosphatase
   2-Methyl-4-amino-5-hydroxymethylpyrimidine diphosphate + H2O -> 4-Amino-2-methyl-5-phosphomethylpyrimidine + H+ + Phosphate  (cytosol)
   Genes: Bdiv_022620-t42_1-p1
   Rhea 27917, 27915; MetaNetX MNXR94806

16. D-alanine transaminase
   D-Alanine + Pyridoxal 5'-phosphate -> Pyridoxamine 5'-phosphate + Pyruvate  (cytosol)
   Genes: Bdiv_027330-t42_1-p1
   Rhea 28564, 28562; KEGG R01147; MetaNetX MNXR95697

17. 1-deoxy-D-xylulose 5-phosphate synthase, EC 2.2.1.7
   Glyceraldehyde 3-phosphate + H+ + Pyruvate -> CO2 + 1-deoxy-D-xylulose 5-phosphate  (cytosol)
   Genes: Bdiv_038270c-t42_1-p1
   Rhea 12605, 12607; KEGG R05636; MetaNetX MNXR97831

18. 1-deoxy-D-xylulose reductoisomerase, EC 1.1.1.267
   1-deoxy-D-xylulose 5-phosphate + H+ + NADPH -> 2-C-methyl-D-erythritol 4-phosphate + NADP+  (cytosol)
   Genes: Bdiv_016520-t42_1-p1
   Rhea 13717, 13720; KEGG R05688; MetaNetX MNXR97830

19. 2-C-methyl-D-erythritol 4-phosphate cytidylyltransferase, EC 2.7.7.60
   2-C-methyl-D-erythritol 4-phosphate + CTP + H+ -> 4-(cytidine 5'-diphospho)-2-C-methyl-D-erythritol + Diphosphate  (cytosol)
   Genes: Bdiv_029950c-t42_1-p1 or Bdiv_036500c-t42_1-p1
   Rhea 13430, 13432; KEGG R05633; MetaNetX MNXR96807

20. 4-(cytidine 5'-diphospho)-2-C-methyl-D-erythritol kinase, EC 2.7.1.148
   4-(cytidine 5'-diphospho)-2-C-methyl-D-erythritol + ATP -> 2-phospho-4-(cytidine 5'-diphospho)-2-C-methyl-D-erythritol + ADP + H+  (cytosol)
   Genes: Bdiv_015070-t42_1-p1
   Rhea 18438, 18440; KEGG R05634; MetaNetX MNXR96558

21. 2-C-methyl-D-erythritol 2,4-cyclodiphosphate synthase, EC 4.6.1.12
   2-phospho-4-(cytidine 5'-diphospho)-2-C-methyl-D-erythritol -> 2-C-methyl-D-erythritol 2,4-cyclodiphosphate + CMP  (cytosol)
   Genes: Bdiv_029950c-t42_1-p1
   Rhea 23866, 23864; KEGG R05637; MetaNetX MNXR101424

22. 2C-methyl-D-erythritol 2,4 cyclodiphosphate dehydratase
   2-C-methyl-D-erythritol 2,4-cyclodiphosphate + 2 Flavodoxin reduced + H+ -> 2 Flavodoxin semi oxidized + 1-hydroxy-2-methyl-2-(E)-butenyl 4-diphosphate + H2O  (cytosol)
   Genes: Bdiv_004850-t42_1-p1
   MetaNetX MNXR101450

23. 1-hydroxy-2-methyl-2-(E)-butenyl 4-diphosphate reductase (dmpp), EC 1.17.1.2
   1-hydroxy-2-methyl-2-(E)-butenyl 4-diphosphate + H+ + NADH -> Dimethylallyl diphosphate + H2O + NAD+  (cytosol)
   Genes: Bdiv_039850c-t42_1-p1
   MetaNetX MNXR97524

24. Dimethylallyltranstransferase, EC 2.5.1.1
   Dimethylallyl diphosphate + Isopentenyl diphosphate -> Geranyl diphosphate + Diphosphate  (cytosol)
   Genes: Bdiv_017700-t42_1-p1
   Rhea 22408, 22409; KEGG R01658; MetaNetX MNXR97512

25. Geranyltranstransferase, EC 2.5.1.10
   Geranyl diphosphate + Isopentenyl diphosphate -> Farnesyl diphosphate + Diphosphate  (cytosol)
   Genes: Bdiv_017700-t42_1-p1 or Bdiv_019050-t42_1-p1
   Rhea 19361, 19362; KEGG R02003; MetaNetX MNXR99634

26. Octaprenyl pyrophosphate synthase, EC 2.5.1.90
   Farnesyl diphosphate + 5 Isopentenyl diphosphate -> All-trans-Octaprenyl diphosphate + 5 Diphosphate  (cytosol)
   Genes: Bdiv_005900-t42_1-p1
   Rhea 27801, 27798; KEGG R09248; MetaNetX MNXR102153

27. Hydroxybenzoate octaprenyltransferase, EC 2.5.1.39
   4-Hydroxybenzoate + All-trans-Octaprenyl diphosphate -> 3-Octaprenyl-4-hydroxybenzoate + Diphosphate  (cytosol)
   Genes: Bdiv_018140c-t42_1-p1
   Rhea 27782, 27785; KEGG R05615; MetaNetX MNXR100566

28. Undecaprenyl diphosphate synthase, EC 2.5.1.31
   Farnesyl diphosphate + 8 Isopentenyl diphosphate -> 8 Diphosphate + Undecaprenyl diphosphate  (cytosol)
   Genes: Bdiv_019050-t42_1-p1
   MetaNetX MNXR105043

29. Heme O synthase, EC 2.5.1.-
   Farnesyl diphosphate + H2O + Protoheme C34H30FeN4O4 -> Heme O C49H56FeN4O5 + Diphosphate  (cytosol)
   Genes: Bdiv_010080c-t42_1-p1
   Rhea 28072, 28071; KEGG R07411; MetaNetX MNXR100596

30. Heme A synthase, EC 1.3
   H2O + Heme O C49H56FeN4O5 -> 4 H+ + Heme A C49H55FeN4O6  (cytosol)
   KEGG R07412; MetaNetX MNXR100591

31. 1-hydroxy-2-methyl-2-(E)-butenyl 4-diphosphate reductase (ipdp), EC 1.17.1.2
   1-hydroxy-2-methyl-2-(E)-butenyl 4-diphosphate + H+ + NADH -> H2O + Isopentenyl diphosphate + NAD+  (cytosol)
   Genes: Bdiv_039850c-t42_1-p1
   MetaNetX MNXR100874

32. 2C-methyl-D-erythritol 2,4 cyclodiphosphate dehydratase
   2-C-methyl-D-erythritol 2,4-cyclodiphosphate + NADH -> 1-hydroxy-2-methyl-2-(E)-butenyl 4-diphosphate + H2O + NAD+  (cytosol)
   Genes: Bdiv_004850-t42_1-p1
   MetaNetX MNXR101448

33. Thiazole phosphate synthesis
   ATP + L-Cysteine + 1-deoxy-D-xylulose 5-phosphate + L-Tyrosine -> 4-Hydroxy-benzyl alcohol + 4-Methyl-5-(2-phosphoethyl)-thiazole + L-Alanine + AMP + CO2 + H2O + H+ + Diphosphate  (cytosol)
   Genes: (Bdiv_000460c-t42_1-p1 and Bdiv_014470c-t42_1-p1) or (Bdiv_000460c-t42_1-p1 and Bdiv_029360-t42_1-p1) or (Bdiv_000840c-t42_1-p1 and Bdiv_029360-t42_1-p1) or Bdiv_000460c-t42_1-p1 or Bdiv_014470c-t42_1-p1 or Bdiv_029360-t42_1-p1
   MetaNetX MNXR104858

34. Alanine transaminase
   L-Alanine + Pyridoxal 5'-phosphate -> Pyridoxamine 5'-phosphate + Pyruvate  (cytosol)
   Genes: Bdiv_027330-t42_1-p1
   Rhea 30025, 30026; MetaNetX MNXR95699

35. Thiazole phosphate synthesis
   ATP + Dehydroglycine + 1-deoxy-D-xylulose 5-phosphate + H+ + IscS with bound sulfur + NADPH -> 4-Methyl-5-(2-phosphoethyl)-thiazole + AMP + CO2 + 2 H2O + IscS sulfur acceptor protein + NADP+ + Diphosphate  (cytosol)
   Genes: (Bdiv_000460c-t42_1-p1 and Bdiv_014470c-t42_1-p1) or Bdiv_000460c-t42_1-p1 or Bdiv_014470c-t42_1-p1 or Bdiv_029360-t42_1-p1
   MetaNetX MNXR104861

36. ISC Cysteine desulfuration
   L-Cysteine + IscS sulfur acceptor protein -> L-Alanine + IscS with bound sulfur  (cytosol)
   Genes: Bdiv_000460c-t42_1-p1
   MetaNetX MNXR100790

37. MoaD sulfuration (nadh, assumed)
   IscS with bound sulfur + MoaD Protein with bound AMP + NADH -> AMP + IscS sulfur acceptor protein + MoaD Protein with thiocarboxylate + NAD+  (cytosol)
   Genes: Bdiv_000460c-t42_1-p1
   MetaNetX MNXR101682

38. ISC [2Fe-2S] Synthesis
   FADH2 + 2 Fe2+ + 2 IscS with bound sulfur + IscU scaffold protein -> FAD + 6 H+ + 2 IscS sulfur acceptor protein + IscU with bound [2Fe-2S] cluster  (cytosol)
   Genes: (Bdiv_000460c-t42_1-p1 and Bdiv_029170-t42_1-p1) or Bdiv_000460c-t42_1-p1 or Bdiv_029170-t42_1-p1
   MetaNetX MNXR100767

39. ISC [2Fe-2S] Synthesis II
   FADH2 + 2 Fe2+ + 2 IscS with bound sulfur + IscU with bound [2Fe-2S] cluster -> FAD + 6 H+ + 2 IscS sulfur acceptor protein + IscU with two bound [2Fe-2S] clusters  (cytosol)
   Genes: (Bdiv_000460c-t42_1-p1 and Bdiv_029170-t42_1-p1) or Bdiv_000460c-t42_1-p1 or Bdiv_029170-t42_1-p1
   MetaNetX MNXR100768

40. ISC [4Fe-4S] Reduction
   FADH2 + 2 H+ + IscU with two bound [2Fe-2S] clusters -> FAD + IscU with bound [4Fe-4S] cluster  (cytosol)
   Genes: Bdiv_029170-t42_1-p1
   MetaNetX MNXR100770

41. ISC [4Fe-4S] Transfer
   4 H+ + IscU with bound [4Fe-4S] cluster -> [4Fe-4S] iron-sulfur cluster + IscU scaffold protein  (cytosol)
   Genes: (Bdiv_029170-t42_1-p1 and Bdiv_034230c-t42_1-p1) or Bdiv_029170-t42_1-p1 or Bdiv_034230c-t42_1-p1
   MetaNetX MNXR100771

42. ISC [2Fe-2S] regeneration
   [2Fe-1S] desulfurated iron-sulfur cluster + IscS with bound sulfur + IscU scaffold protein -> 4 H+ + IscS sulfur acceptor protein + IscU with bound [2Fe-2S] cluster  (cytosol)
   Genes: (Bdiv_000460c-t42_1-p1 and Bdiv_029170-t42_1-p1) or Bdiv_000460c-t42_1-p1 or Bdiv_029170-t42_1-p1
   MetaNetX MNXR100766

43. ISC [2Fe-2S] Transfer
   4 H+ + IscU with bound [2Fe-2S] cluster -> [2Fe-2S] iron-sulfur cluster + IscU scaffold protein  (cytosol)
   Genes: (Bdiv_029170-t42_1-p1 and Bdiv_034230c-t42_1-p1) or Bdiv_029170-t42_1-p1 or Bdiv_034230c-t42_1-p1
   MetaNetX MNXR100769

44. Dihydrofolate reductase, EC 1.5.1.3
   7,8-Dihydrofolate + H+ + NADPH -> NADP+ + 5,6,7,8-Tetrahydrofolate  (cytosol)
   Genes: Bdiv_030660-t42_1-p1
   Rhea 15010, 15012; KEGG R00939; MetaNetX MNXR97401

45. FAD reductase, EC 1.5.1.45, 1.5.1.30
   FAD + H+ + NADPH -> FADH2 + NADP+  (cytosol)
   Genes: Bdiv_022090-t42_1-p1
   Rhea 30152, 30154; KEGG R09520; MetaNetX MNXR99216

46. Gamma-glutamylcysteine synthetase, EC 6.3.2.2
   ATP + L-Cysteine + L-Glutamate -> ADP + Gamma-L-Glutamyl-L-cysteine + H+ + Phosphate  (cytosol)
   Genes: Bdiv_000550c-t42_1-p1
   Rhea 13287, 13286; KEGG R00894; MetaNetX MNXR100074

47. Glutathione synthetase, EC 6.3.2.3
   ATP + Gamma-L-Glutamyl-L-cysteine + Glycine -> ADP + Reduced glutathione + H+ + Phosphate  (cytosol)
   Genes: Bdiv_028320-t42_1-p1
   Rhea 13557, 13560; KEGG R00497; MetaNetX MNXR100450

48. 2-Octaprenylphenol hydroxylase
   2-Octaprenylphenol + 0.5 O2 -> 2-Octaprenyl-6-hydroxyphenol  (cytosol)
   Genes: Bdiv_035370-t42_1-p1
   MetaNetX MNXR102203

49. 2-octaprenyl-6-hydroxyphenol methylase, EC 2.1.1.222
   2-Octaprenyl-6-hydroxyphenol + S-Adenosyl-L-methionine -> 2-Octaprenyl-6-methoxyphenol + S-Adenosyl-L-homocysteine + H+  (cytosol)
   Genes: Bdiv_014740c-t42_1-p1
   Rhea 27771, 27772; KEGG R04988; MetaNetX MNXR102170

50. S-adenosylmethione:2-demthylmenaquinole methyltransferase (menaquinone 8), EC 2.1.1.163
   2-Demethylmenaquinol 8 + S-Adenosyl-L-methionine -> S-Adenosyl-L-homocysteine + H+ + Menaquinol 8  (cytosol)
   Genes: Bdiv_032420-t42_1-p1
   Rhea 30065, 30066; MetaNetX MNXR95819

51. Dihydroneopterin triphosphate pyrophosphatase, EC 3.6.1.67
   2-Amino-4-hydroxy-6-(erythro-1,2,3-trihydroxypropyl)dihydropteridine triphosphate + H2O -> Dihydroneopterin monophosphate + H+ + Diphosphate  (cytosol)
   Genes: Bdiv_002380c-t42_1-p1
   Rhea 25302, 25304; KEGG R04638; MetaNetX MNXR97680

52. Dihydroneopterin monophosphate dephosphorylase, EC 3.6.1.-
   Dihydroneopterin monophosphate + H2O -> Dihydroneopterin + Phosphate  (cytosol)
   Genes: Bdiv_001230c-t42_1-p1 or Bdiv_002380c-t42_1-p1
   KEGG R04621; MetaNetX MNXR97679

53. Nicotinamide-nucleotide adenylyltransferase, EC 2.7.7.1, 2.7.7.18
   ATP + H+ + NMN -> NAD+ + Diphosphate  (cytosol)
   Genes: Bdiv_038920-t42_1-p1
   Rhea 21362, 21360; KEGG R00137; MetaNetX MNXR95841

54. 2-Octaprenyl-6-methoxy-benzoquinol methylase, EC 2.1.1.201
   2-Octaprenyl-6-methoxy-1,4-benzoquinol + S-Adenosyl-L-methionine -> 2-Octaprenyl-3-methyl-6-methoxy- 1,4-benzoquinol + S-Adenosyl-L-homocysteine + H+  (cytosol)
   Genes: Bdiv_032420-t42_1-p1
   MetaNetX MNXR102178

55. Pyridoxal 5-phosphate phosphatase, EC 3.1.3.74
   H2O + Pyridoxal 5'-phosphate -> Phosphate + Pyridoxal  (cytosol)
   Genes: Bdiv_022620-t42_1-p1
   Rhea 20534, 20533; KEGG R00173; MetaNetX MNXR103368

56. O-succinylbenzoate-CoA ligase, EC 6.2.1.26
   ATP + CoA + O-Succinylbenzoate -> AMP + Diphosphate + O-Succinylbenzoyl-CoA  (cytosol)
   Genes: Bdiv_016930-t42_1-p1
   Rhea 17011, 17010; KEGG R04030; MetaNetX MNXR104612

57. S-adenosylmethione:2-demethylmenaquinone methyltransferase
   2-Demethylmenaquinone 8 + S-Adenosyl-L-methionine -> S-Adenosyl-L-homocysteine + H+ + Menaquinone 8  (cytosol)
   Genes: Bdiv_032420-t42_1-p1
   MetaNetX MNXR95823

58. SUF [2Fe-2S] Synthesis II
   ATP + FADH2 + 2 Fe2+ + H2O + SufBCD with bound [2Fe-2S] cluster + 2 SufSE with bound sulfur -> ADP + FAD + 7 H+ + Phosphate + SufBCD with two bound [2Fe-2S] clusters + 2 SufSE sulfur acceptor complex  (cytosol)
   Genes: Bdiv_024540c-t42_1-p1
   MetaNetX MNXR104151

59. SUF Cysteine desulfuration
   L-Cysteine + SufSE sulfur acceptor complex -> L-Alanine + SufSE with bound sulfur  (cytosol)
   Genes: Bdiv_024540c-t42_1-p1
   MetaNetX MNXR104298

60. SUF [2Fe-2S] regeneration
   [2Fe-1S] desulfurated iron-sulfur cluster + ATP + H2O + SufBCD scaffold complex + SufSE with bound sulfur -> ADP + 5 H+ + Phosphate + SufBCD with bound [2Fe-2S] cluster + SufSE sulfur acceptor complex  (cytosol)
   Genes: Bdiv_024540c-t42_1-p1
   MetaNetX MNXR104149

61. SUF [2Fe-2S] Synthesis
   ATP + FADH2 + 2 Fe2+ + H2O + SufBCD scaffold complex + 2 SufSE with bound sulfur -> ADP + FAD + 7 H+ + Phosphate + SufBCD with bound [2Fe-2S] cluster + 2 SufSE sulfur acceptor complex  (cytosol)
   Genes: Bdiv_024540c-t42_1-p1
   MetaNetX MNXR104150